One subsystem of Lactobacillus casei strain Lbs2 (Tjmoutinho/Lactobacillus), a genome-scale metabolic model of Lacticaseibacillus casei: 7 reactions and 7 genes.
The model file names no subsystems; reactions are grouped by the subsystem or pathway that their identifiers have in BiGG, VMH, KEGG or MetaCyc, so a group may be only a fragment of its pathway.

1. glycine synthase, EC 1.4.4.2, 1.8.1.4, 2.1.2.10
   NAD + Glycine + Tetrahydrofolate ⇌ NADH + CO2 + NH3 + 5-10-Methylenetetrahydrofolate  (cytosol)
   Genes: 1582__SBML_DOT!SBML_DOT__peg_._2554 or 1582__SBML_DOT!SBML_DOT__peg_._2555

2. 4-hydroxy-2-oxoglutarate glyoxylate-lyase (pyruvate-forming), EC 4.1.3.16, 4.1.3.42
   4-Hydroxy-2-oxoglutarate ⇌ Pyruvate + Glyoxalate  (cytosol)
   Genes: 1582__SBML_DOT!SBML_DOT__peg_._2195

3. Glycolate:NADP+ oxidoreductase, EC 1.1.1.26, 1.1.1.79
   NADP + Glycolate ⇌ NADPH + Glyoxalate + H+  (cytosol)
   Genes: 1582__SBML_DOT!SBML_DOT__peg_._1719 and 1582__SBML_DOT!SBML_DOT__peg_._1719

4. Glycolate:NAD+ oxidoreductase, EC 1.1.1.26, 1.1.1.29, 1.1.99.14
   NAD + Glycolate ⇌ NADH + Glyoxalate + H+  (cytosol)
   Genes: (1582__SBML_DOT!SBML_DOT__peg_._1719 and 1582__SBML_DOT!SBML_DOT__peg_._1719) or 1582__SBML_DOT!SBML_DOT__peg_._1719

5. 2-Phosphoglycolate phosphohydrolase, EC 3.1.3.18
   H2O + 2-Phosphoglycolate → Phosphate + Glycolate  (cytosol)
   Genes: 1582__SBML_DOT!SBML_DOT__peg_._2787

6. hydroxypyruvate carboxy-lyase (glycolaldehyde-forming), EC 4.1.1.40
   H+ + Hydroxypyruvate ⇌ CO2 + Glycolaldehyde  (cytosol)
   Genes: 1582__SBML_DOT!SBML_DOT__peg_._3714

7. glycolaldehyde:NAD+ oxidoreductase, EC 1.2.1.21
   H2O + NAD + Glycolaldehyde → NADH + 2 H+ + Glycolate  (cytosol)
   Genes: 1582__SBML_DOT!SBML_DOT__peg_._1829

Subsystem: Glyoxylate and dicarboxylate metabolism